De Novo Triacylglycerol Biosynthesis TG(22:5(4Z,7Z,10Z,13Z,16Z)/18:3(9Z,12Z,15Z)/22:5(4Z,7Z,10Z,13Z,16Z)) (SMP0025584, PW026459)

Organism: Homo sapiens
Category: Metabolic

Description:
A triglyceride (TG, triacylglycerol, TAG, or triacylglyceride) is an ester derived from glycerol and three fatty acids. Triglycerides are the main constituents of body fat in humans and other animals, as well as vegetable fat. They are also present in the blood to enable the bidirectional transference of adipose fat and blood glucose from the liver, and are a major component of human skin oils. (Wikipedia) De novo biosynthesis of triglycerides is also known as the phosphatidic acid pathway, and it is mainly associated with the liver and adipose tissue. All membrane-localized enzymes are coloured dark green in the image. First, dihydroxyacetone phosphate (or glycerone phosphate) from glycolysis is used by the cytosolic enzyme glycerol-3-phosphate dehydrogenase [NAD(+)] to synthesize sn-glycerol 3-phosphate. Second, the mitochondrial outer membrane enzyme glycerol-3-phosphate acyltransferase esterifies an acyl-group to the sn-1 position of sn-glycerol 3-phosphate to form 1-acyl-sn-glycerol 3-phosphate (lysophosphatidic acid or LPA). The next three steps are localized to the endoplasmic reticulum membrane. The enzyme 1-acyl-sn-glycerol-3-phosphate acyltransferase converts LPA into phosphatidic acid (1,2-diacyl-sn-glycerol 3-phosphate) by esterifying an acyl-group to the sn-2 position of the glycerol backbone. Next, magnesium-dependent phosphatidate phosphatase catalyzes the conversion of phosphatidic acid into diacylglycerol. Last, the enzyme diacylglycerol O-acyltransferase synthesizes triacylglycerol from diacylglycerol and a fatty acyl-CoA.

Reactions and transport:
1. NADH + Dihydroxyacetone phosphate + Hydrogen Ion => NAD + Glycerol 3-phosphate; catalysed by Glycerol-3-phosphate dehydrogenase [NAD(+)], cytoplasmic (GPD1)
2. Osbondoyl-CoA + Glycerol 3-phosphate => Coenzyme A + LPA(22:5(4Z,7Z,10Z,13Z,16Z)/0:0); catalysed by Glycerol-3-phosphate acyltransferase 1, mitochondrial (GPAM)
3. alpha-Linolenoyl-CoA + LPA(22:5(4Z,7Z,10Z,13Z,16Z)/0:0) => Coenzyme A + PA(22:5(4Z,7Z,10Z,13Z,16Z)/18:3(9Z,12Z,15Z)); catalysed by 1-acyl-sn-glycerol-3-phosphate acyltransferase alpha (AGPAT1)
4. PA(22:5(4Z,7Z,10Z,13Z,16Z)/18:3(9Z,12Z,15Z)) + Water => DG(22:5(4Z,7Z,10Z,13Z,16Z)/18:3(9Z,12Z,15Z)/0:0) + Phosphate; catalysed by Phosphatidate phosphatase LPIN1 (LPIN1)
5. Osbondoyl-CoA + DG(22:5(4Z,7Z,10Z,13Z,16Z)/18:3(9Z,12Z,15Z)/0:0) => Coenzyme A + TG(22:5(4Z,7Z,10Z,13Z,16Z)/18:3(9Z,12Z,15Z)/22:5(4Z,7Z,10Z,13Z,16Z)); catalysed by Diacylglycerol O-acyltransferase 1 (DGAT1)

Linked pathways:
Glycolysis via Dihydroxyacetone phosphate

Proteins:
Glycerol-3-phosphate acyltransferase 1, mitochondrial (GPAM, Q9HCL2); Glycerol-3-phosphate dehydrogenase [NAD(+)], cytoplasmic (GPD1, P21695); 1-acyl-sn-glycerol-3-phosphate acyltransferase alpha (AGPAT1, Q99943); Diacylglycerol O-acyltransferase 1 (DGAT1, O75907); Phosphatidate phosphatase LPIN1 (LPIN1, Q14693)

Metabolites:
Coenzyme A; DG(22:5(4Z,7Z,10Z,13Z,16Z)/18:3(9Z,12Z,15Z)/0:0); Dihydroxyacetone phosphate; Glycerol 3-phosphate; Hydrogen Ion; LPA(22:5(4Z,7Z,10Z,13Z,16Z)/0:0); NAD; NADH; Osbondoyl-CoA; PA(22:5(4Z,7Z,10Z,13Z,16Z)/18:3(9Z,12Z,15Z)); Phosphate; TG(22:5(4Z,7Z,10Z,13Z,16Z)/18:3(9Z,12Z,15Z)/22:5(4Z,7Z,10Z,13Z,16Z)); Water; alpha-Linolenoyl-CoA

References:
PMID 18238778, PMID 21873652, PMID 16214399, PMID 8944226, PMID 24549054, PMID 7772607, PMID 14702039, PMID 17974005